RNA degradation - Xanthomonas oryzae pv. oryzae PXO86
KEGG pathway xoy03018
Organism: Xanthomonas oryzae pv. oryzae PXO86 (Prokaryotes > Bacteria > other Gammaproteobacteria > Xanthomonas)
The steps and any description are KEGG's general ones. This genome's genes are matched to them by orthology.
Class: Genetic Information Processing > Folding, sorting and degradation

[Genes]
  AZ54_21740: RNA pyrophosphohydrolase [K08311; EC 3.6.1.-]
  AZ54_08575: ribonuclease E [K08300; EC 3.1.26.12]
  AZ54_02460: RNA helicase [K03732; EC 5.6.2.7]
  eno (AZ54_09180): enolase [K01689; EC 4.2.1.11]
  AZ54_07765: polynucleotide phosphorylase/polyadenylase [K00962; EC 2.7.7.8]
  AZ54_20950: RNA helicase [K11927; EC 5.6.2.7]
  AZ54_00660: RNA helicase [K11927; EC 5.6.2.7]
  AZ54_14050: exoribonuclease R [K12573; EC 3.1.13.1]
  AZ54_16660: RNA helicase [K05592; EC 5.6.2.7]
  AZ54_15890: ATP-dependent DNA helicase RecQ [K03654; EC 5.6.2.4]
  AZ54_02450: transcription termination factor Rho [K03628]
  dnaK (AZ54_14330): molecular chaperone DnaK [K04043]
  groEL (AZ54_02530): molecular chaperone GroEL [K04077; EC 5.6.1.7]
  AZ54_09260: RNA chaperone Hfq [K03666]
  AZ54_19550: polyphosphate kinase [K00937; EC 2.7.4.1]
  AZ54_05635: polyphosphate kinase [K22468; EC 2.7.4.34]
